Pathway: Degradation of aromatic compounds - Paraburkholderia graminis
KEGG pathway pgp01220
Organism: Paraburkholderia graminis (Prokaryotes > Bacteria > Betaproteobacteria > Paraburkholderia)
Genes are placed on KEGG's reference pathway by orthology. The organism may not use every step.
Class: Pathway map

Homoprotocatechuate degradation, homoprotocatechuate => 2-oxohept-3-enedioate (module M00533, complete in this genome)
1. 3,4-Dihydroxyphenylacetate => 2-Hydroxy-5-carboxymethylmuconate semialdehyde. 3,4-Dihydroxyphenylacetate + Oxygen <=> 2-Hydroxy-5-carboxymethylmuconate semialdehyde (R03303, EC 1.13.11.15). Catalysed by 3,4-dihydroxyphenylacetate 2,3-dioxygenase: hpaD (CUJ91_20140).
2. 2-Hydroxy-5-carboxymethylmuconate semialdehyde => 5-Carboxymethyl-2-hydroxymuconate. 2-Hydroxy-5-carboxymethylmuconate semialdehyde + NAD+ + H2O <=> 5-Carboxymethyl-2-hydroxymuconate + NADH + H+ (R04418, EC 1.2.1.60). Catalysed by 5-carboxymethyl-2-hydroxymuconic-semialdehyde dehydrogenase: hpaE (CUJ91_20145).
3. 5-Carboxymethyl-2-hydroxymuconate <=> 5-Carboxy-2-oxohept-3-enedioate (R04379, EC 5.3.3.10). Catalysed by 5-carboxymethyl-2-hydroxymuconate isomerase: CUJ91_20135.
4. 5-Carboxy-2-oxohept-3-enedioate => 2-Hydroxyhepta-2,4-dienedioate. 5-Carboxy-2-oxohept-3-enedioate <=> 2-Hydroxyhepta-2,4-dienedioate + CO2 (R04380, EC 4.1.1.68). Catalysed by 5-oxopent-3-ene-1,2,5-tricarboxylate decarboxylase / 2-hydroxyhepta-2,4-diene-1,7-dioate isomerase: CUJ91_20150, CUJ91_20155.
5. 2-Hydroxyhepta-2,4-dienedioate => 2-Oxohept-3-enedioate. 2-Oxohept-3-enedioate <=> 2-Hydroxyhepta-2,4-dienedioate (R04134, EC 5.3.3.-). Catalysed by 5-oxopent-3-ene-1,2,5-tricarboxylate decarboxylase / 2-hydroxyhepta-2,4-diene-1,7-dioate isomerase: CUJ91_20150, CUJ91_20155.

Catechol ortho-cleavage, catechol => 3-oxoadipate (module M00568, complete in this genome)
1. Catechol => cis,cis-Muconate. Catechol + Oxygen <=> cis,cis-Muconate (R00817, EC 1.13.11.1). Catalysed by catechol 1,2-dioxygenase: catA (CUJ91_29430).
2. cis,cis-Muconate <=> (S)-5-Oxo-2,5-dihydrofuran-2-acetate (R06989, EC 5.5.1.1). Catalysed by muconate cycloisomerase: CUJ91_29440.
3. (S)-5-Oxo-2,5-dihydrofuran-2-acetate <=> 2-Oxo-2,3-dihydrofuran-5-acetate (R06990, EC 5.3.3.4). Catalysed by muconolactone D-isomerase: catC (CUJ91_29435).
4. 2-Oxo-2,3-dihydrofuran-5-acetate => 3-Oxoadipate. 2-Oxo-2,3-dihydrofuran-5-acetate + H2O <=> 3-Oxoadipate (R02991, EC 3.1.1.24). Catalysed by 3-oxoadipate enol-lactonase: CUJ91_01375, CUJ91_26665, pcaD (CUJ91_28205).

Trans-cinnamate degradation, trans-cinnamate => acetyl-CoA (module M00545, partly present)
1. trans-Cinnamate => cis-3-(3-Carboxyethenyl)-3,5-cyclohexadiene-1,2-diol. trans-Cinnamate + Oxygen + NADH + H+ <=> cis-3-(3-Carboxyethenyl)-3,5-cyclohexadiene-1,2-diol + NAD+ (R06783, EC 1.14.12.19). Catalysed by 3-phenylpropionate/trans-cinnamate dioxygenase ferredoxin reductase component: CUJ91_29810; 3-phenylpropionate/trans-cinnamate dioxygenase ferredoxin component: CUJ91_29870.
2. cis-3-(3-Carboxyethenyl)-3,5-cyclohexadiene-1,2-diol => trans-2,3-Dihydroxycinnamate. Reaction R06785. No gene is listed for this step.
3. From the substrate of step 1: trans-Cinnamate => trans-3-Hydroxycinnamate. Reaction R06781. No gene is listed for this step.
4. trans-3-Hydroxycinnamate => trans-2,3-Dihydroxycinnamate. trans-3-Hydroxycinnamate + Oxygen + NADH + H+ <=> trans-2,3-Dihydroxycinnamate + H2O + NAD+ (R06787, EC 1.14.13.127). Catalysed by 3-(3-hydroxy-phenyl)propionate hydroxylase: CUJ91_22965, CUJ91_29235.
5. trans-2,3-Dihydroxycinnamate => 2-Hydroxy-6-ketononatrienedioate. Reaction R06788. No gene is listed for this step.
6. 2-Hydroxy-6-ketononatrienedioate => 2-Hydroxy-2,4-pentadienoate. Reaction R06789. No gene is listed for this step.
7. 2-Hydroxy-2,4-pentadienoate => 4-Hydroxy-2-oxopentanoate. 2-Hydroxy-2,4-pentadienoate + H2O <=> 4-Hydroxy-2-oxopentanoate (R02601, EC 4.2.1.80). Catalysed by 2-keto-4-pentenoate hydratase: CUJ91_09410, CUJ91_30195.
8. 4-Hydroxy-2-oxopentanoate => Acetaldehyde. Acetaldehyde + Pyruvate <=> 4-Hydroxy-2-oxopentanoate (R00750, EC 4.1.3.39). Catalysed by 4-hydroxy 2-oxovalerate aldolase: dmpG (CUJ91_31740).
9. Acetaldehyde => Acetyl-CoA. Acetaldehyde + CoA + NAD+ <=> Acetyl-CoA + NADH + H+ (R00228, EC 1.2.1.10). Catalysed by acetaldehyde dehydrogenase: CUJ91_31735.

Further reactions
- 2-Hydroxymuconate <=> gamma-Oxalocrotonate (R03966, EC 5.3.2.6). Catalysed by 4-oxalocrotonate tautomerase: CUJ91_25775, CUJ91_27925, CUJ91_29495.
- 2-Hydroxy-5-methyl-cis,cis-muconate <=> 2-Oxo-5-methyl-cis-muconate (R05389, EC 5.3.2.6). Catalysed by 4-oxalocrotonate tautomerase: CUJ91_25775, CUJ91_27925, CUJ91_29495.
- Toluene => Benzyl alcohol. Benzyl alcohol + 2 Oxidized ferredoxin + H2O <=> Toluene + Oxygen + 2 Reduced ferredoxin + 2 H+ (R02550, EC 1.14.15.26, 1.14.13.-). Catalysed by toluene monooxygenase system ferredoxin subunit: CUJ91_31710; toluene monooxygenase electron transfer component: CUJ91_31715.
- 4-Methylcatechol => 3-Methyl-cis,cis-hexadienedioate. 4-Methylcatechol + Oxygen <=> 3-Methyl-cis,cis-hexadienedioate (R05299, EC 1.13.11.1). Catalysed by catechol 1,2-dioxygenase: catA.
- 3-Methyl-cis,cis-hexadienedioate <=> 3-Methylmuconolactone (R09229, EC 5.5.1.1). Catalysed by muconate cycloisomerase: CUJ91_29440.
- 3,4-Dihydroxybenzoate => 3-Carboxy-cis,cis-muconate. 3,4-Dihydroxybenzoate + Oxygen <=> 3-Carboxy-cis,cis-muconate (R01631, EC 1.13.11.3). Catalysed by protocatechuate 3,4-dioxygenase, alpha subunit: pcaG (CUJ91_18710); protocatechuate 3,4-dioxygenase, beta subunit: pcaH (CUJ91_18715).
- 3-Carboxy-cis,cis-muconate => 2-Carboxy-2,5-dihydro-5-oxofuran-2-acetate. 2-Carboxy-2,5-dihydro-5-oxofuran-2-acetate <=> 3-Carboxy-cis,cis-muconate (R03307, EC 5.5.1.2). Catalysed by 3-carboxy-cis,cis-muconate cycloisomerase: CUJ91_28210.
- 2-Carboxy-2,5-dihydro-5-oxofuran-2-acetate => 2-Oxo-2,3-dihydrofuran-5-acetate. 2-Carboxy-2,5-dihydro-5-oxofuran-2-acetate <=> 2-Oxo-2,3-dihydrofuran-5-acetate + CO2 (R03470, EC 4.1.1.44). Catalysed by 4-carboxymuconolactone decarboxylase: CUJ91_08055, CUJ91_21840, CUJ91_22490, pcaC (CUJ91_28200).
- 4-Hydroxybenzoate => 3,4-Dihydroxybenzoate. 4-Hydroxybenzoate + Oxygen + NADPH + H+ <=> 3,4-Dihydroxybenzoate + NADP+ + H2O (R01298, EC 1.14.13.2). Catalysed by p-hydroxybenzoate 3-monooxygenase: CUJ91_09280.
- Toluene => 3-Cresol. Toluene + Oxygen + NADPH + H+ <=> 3-Cresol + NADP+ + H2O (R03562, EC 1.14.13.-). Catalysed by toluene monooxygenase system ferredoxin subunit: CUJ91_31710; toluene monooxygenase electron transfer component: CUJ91_31715.
- Toluene => 4-Cresol. Toluene + NADH + H+ + Oxygen <=> 4-Cresol + NAD+ + H2O (R05666, EC 1.14.13.236). Catalysed by toluene monooxygenase system ferredoxin subunit: CUJ91_31710; toluene monooxygenase electron transfer component: CUJ91_31715.
- Phenol => 4-Hydroxybenzoate. 4-Hydroxybenzoate <=> Phenol + CO2 (R01238, EC 4.1.1.61). Catalysed by flavin prenyltransferase: CUJ91_16005, CUJ91_26310, CUJ91_26695.
- epsilon-Caprolactone => 6-Hydroxyhexanoic acid. epsilon-Caprolactone + H2O <=> 6-Hydroxyhexanoic acid (R03751, EC 3.1.1.17). Catalysed by gluconolactonase: CUJ91_28430, CUJ91_28655, CUJ91_33895.
- 6-Hydroxyhexanoic acid => Adipate semialdehyde. 6-Hydroxyhexanoic acid + NADP+ <=> Adipate semialdehyde + NADPH + H+ (R05231, EC 1.1.1.2). Catalysed by alcohol dehydrogenase (NADP+): CUJ91_10630.
- 4-Hydroxyphenylacetate => 3,4-Dihydroxyphenylacetate. 4-Hydroxyphenylacetate + Oxygen + NADH + H+ <=> 3,4-Dihydroxyphenylacetate + NAD+ + H2O (R02698, EC 1.14.14.9). Catalysed by flavin reductase (NADH): hpaC (CUJ91_29455).
- 2-Chloromaleylacetate => 2-Maleylacetate. 2-Chloromaleylacetate + NADH <=> 2-Maleylacetate + NAD+ + Cl- (R05355, EC 1.3.1.32). Catalysed by maleylacetate reductase: CUJ91_07350, CUJ91_25120.
- 3-(3-Hydroxyphenyl)propanoic acid => 3-(2,3-Dihydroxyphenyl)propanoate. 3-(3-Hydroxyphenyl)propanoic acid + Oxygen + NADH + H+ <=> 3-(2,3-Dihydroxyphenyl)propanoate + H2O + NAD+ (R06786, EC 1.14.13.127). Catalysed by 3-(3-hydroxy-phenyl)propionate hydroxylase: CUJ91_22965, CUJ91_29235.
- Phenylpropanoate => cis-3-(Carboxy-ethyl)-3,5-cyclo-hexadiene-1,2-diol. Phenylpropanoate + Oxygen + NADH + H+ <=> cis-3-(Carboxy-ethyl)-3,5-cyclo-hexadiene-1,2-diol + NAD+ (R06782, EC 1.14.12.19). Catalysed by 3-phenylpropionate/trans-cinnamate dioxygenase ferredoxin reductase component: CUJ91_29810; 3-phenylpropionate/trans-cinnamate dioxygenase ferredoxin component: CUJ91_29870.
- 1-Hydroxymethylnaphthalene => 1-Naphthaldehyde. 1-Hydroxymethylnaphthalene + NAD+ <=> 1-Naphthaldehyde + NADH + H+ (R06917, EC 1.1.1.1). Catalysed by S-(hydroxymethyl)glutathione dehydrogenase / alcohol dehydrogenase: CUJ91_14660, CUJ91_31635; alcohol dehydrogenase, propanol-preferring: CUJ91_26825, CUJ91_32195.
- (2-Naphthyl)methanol => 2-Naphthaldehyde. (2-Naphthyl)methanol + NAD+ <=> 2-Naphthaldehyde + NADH + H+ (R06927, EC 1.1.1.1). Catalysed by S-(hydroxymethyl)glutathione dehydrogenase / alcohol dehydrogenase: CUJ91_14660, CUJ91_31635; alcohol dehydrogenase, propanol-preferring: CUJ91_26825, CUJ91_32195.
- 2-Bromomaleylacetate => 2-Maleylacetate. 2-Bromomaleylacetate + NADH + H+ <=> 2-Maleylacetate + NAD+ + Bromide (R07781, EC 1.3.1.32). Catalysed by maleylacetate reductase: CUJ91_07350, CUJ91_25120.

Modules complete in this genome
- Homoprotocatechuate degradation, homoprotocatechuate => 2-oxohept-3-enedioate (M00533)
- Catechol ortho-cleavage, catechol => 3-oxoadipate (M00568)
